A KEGG organism pathway
Organism: Burkholderia multivorans ATCC 17616 (Tohoku) (Prokaryotes > Bacteria > Betaproteobacteria > Burkholderia) (part 1 of 2)
Projected from a reference pathway through KEGG orthologs, so not all of it need apply to this organism.

Reaction sequence 1:
1) L-Glutamate => L-Glutamyl-tRNA(Glu). tRNA(Glu) + L-Glutamate + ATP <=> L-Glutamyl-tRNA(Glu) + Diphosphate + AMP (R05578, EC 6.1.1.17). Catalysed by glutamyl-tRNA synthetase: gltX (BMULJ_02034).
2) L-Glutamyl-tRNA(Glu) => (S)-4-Amino-5-oxopentanoate. L-Glutamyl-tRNA(Glu) + NADPH + H+ <=> (S)-4-Amino-5-oxopentanoate + tRNA(Glu) + NADP+ (R04109, EC 1.2.1.70). Catalysed by glutamyl-tRNA reductase: BMULJ_00348.
3) (S)-4-Amino-5-oxopentanoate => 5-Aminolevulinate. 5-Aminolevulinate <=> (S)-4-Amino-5-oxopentanoate (R02272, EC 5.4.3.8). Catalysed by glutamate-1-semialdehyde 2,1-aminomutase: hemL (BMULJ_00797), hemL (BMULJ_05305).
4) 5-Aminolevulinate => Porphobilinogen. 2 5-Aminolevulinate <=> Porphobilinogen + 2 H2O (R00036, EC 4.2.1.24). Catalysed by porphobilinogen synthase: hemB (BMULJ_02975).
5) Porphobilinogen => Hydroxymethylbilane. 4 Porphobilinogen + H2O <=> Hydroxymethylbilane + 4 Ammonia (R00084, EC 2.5.1.61). Catalysed by hydroxymethylbilane synthase: hemC (BMULJ_02389).
6) Hydroxymethylbilane => Uroporphyrinogen III. Hydroxymethylbilane <=> Uroporphyrinogen III + H2O (R03165, EC 4.2.1.75). Catalysed by uroporphyrinogen III methyltransferase / synthase: hemX (BMULJ_02388).
7) Uroporphyrinogen III => Coproporphyrinogen III. Uroporphyrinogen III <=> Coproporphyrinogen III + 4 CO2 (R03197, EC 4.1.1.37). Catalysed by uroporphyrinogen decarboxylase: hemE (BMULJ_03154).
8) Coproporphyrinogen III => Protoporphyrinogen IX. Coproporphyrinogen III + Oxygen <=> Protoporphyrinogen IX + 2 CO2 + 2 H2O (R03220, EC 1.3.3.3). Catalysed by coproporphyrinogen III oxidase: hemF (BMULJ_02282). Alternatively: Coproporphyrinogen III + 2 S-Adenosyl-L-methionine <=> Protoporphyrinogen IX + 2 CO2 + 2 L-Methionine + 2 5'-Deoxyadenosine (R06895, EC 1.3.98.3). Catalysed by oxygen-independent coproporphyrinogen III oxidase: hemN (BMULJ_00759).
9) Protoporphyrinogen IX => Protoporphyrin. Protoporphyrinogen IX + 3 Acceptor <=> Protoporphyrin + 3 Reduced acceptor (R12605, EC 1.3.99.-). Catalysed by protoporphyrinogen IX oxidase: BMULJ_00509.
10) Protoporphyrin => Heme. Protoporphyrin + Fe2+ <=> Heme + 2 H+ (R00310, EC 4.98.1.1). Catalysed by protoporphyrin/coproporphyrin ferrochelatase: hemH (BMULJ_00600).

Reaction sequence 2:
1) Cob(II)yrinate a,c diamide => Adenosyl cobyrinate a,c diamide. 2 ATP + 2 Cob(II)yrinate a,c diamide + [Reduced NADPH---hemoprotein reductase] <=> 2 Triphosphate + 2 Adenosyl cobyrinate a,c diamide + [Oxidized NADPH---hemoprotein reductase] (R12184, EC 2.5.1.17). Catalysed by cob(I)alamin adenosyltransferase: cobO (BMULJ_00588); cob(I)alamin adenosyltransferase: cobO (BMULJ_01656).
2) Adenosyl cobyrinate a,c diamide => Adenosyl cobyrinate hexaamide. Adenosyl cobyrinate a,c diamide + 4 L-Glutamine + 4 ATP + 4 H2O <=> Adenosyl cobyrinate hexaamide + 4 L-Glutamate + 4 Orthophosphate + 4 ADP (R05225, EC 6.3.5.10). Catalysed by adenosylcobyric acid synthase: cobQ (BMULJ_02410).
3) Adenosyl cobyrinate hexaamide => Adenosyl cobinamide. ATP + Adenosyl cobyrinate hexaamide + (R)-1-Aminopropan-2-ol <=> ADP + Orthophosphate + Adenosyl cobinamide (R07302, EC 6.3.1.10). Catalysed by cobalamin biosynthesis protein CobC: cobC (BMULJ_02413); adenosylcobinamide-phosphate synthase: cobD (BMULJ_01010), cobD (BMULJ_02412).
4) Adenosyl cobinamide => Adenosyl cobinamide phosphate. Adenosyl cobinamide + ATP <=> Adenosyl cobinamide phosphate + ADP (R05221, EC 2.7.1.156). Catalysed by adenosylcobinamide kinase / adenosylcobinamide-phosphate guanylyltransferase: cobP (BMULJ_02411). Alternatively: Adenosyl cobinamide + GTP <=> Adenosyl cobinamide phosphate + GDP (R06558, EC 2.7.1.156). Catalysed by adenosylcobinamide kinase / adenosylcobinamide-phosphate guanylyltransferase: cobP.
  Alternative to steps 3-4: Adenosyl cobyrinate hexaamide => Adenosyl cobinamide phosphate. Adenosyl cobyrinate hexaamide + D-1-Aminopropan-2-ol O-phosphate + ATP <=> Adenosyl cobinamide phosphate + ADP + Orthophosphate (R06529, EC 6.3.1.10). Catalysed by cobalamin biosynthesis protein CobC: cobC; adenosylcobinamide-phosphate synthase: cobD.
5) Adenosyl cobinamide phosphate => Adenosine-GDP-cobinamide. Adenosyl cobinamide phosphate + GTP <=> Adenosine-GDP-cobinamide + Diphosphate (R05222, EC 2.7.7.62). Catalysed by adenosylcobinamide kinase / adenosylcobinamide-phosphate guanylyltransferase: cobP.
6) New starting compound: Dimethylbenzimidazole => N1-(5-Phospho-alpha-D-ribosyl)-5,6-dimethylbenzimidazole. Nicotinate D-ribonucleotide + Dimethylbenzimidazole <=> Nicotinate + N1-(5-Phospho-alpha-D-ribosyl)-5,6-dimethylbenzimidazole + H+ (R04148, EC 2.4.2.21). Catalysed by nicotinate-nucleotide--dimethylbenzimidazole phosphoribosyltransferase: cobU (BMULJ_02417).
7) N1-(5-Phospho-alpha-D-ribosyl)-5,6-dimethylbenzimidazole => alpha-Ribazole. N1-(5-Phospho-alpha-D-ribosyl)-5,6-dimethylbenzimidazole + H2O <=> alpha-Ribazole + Orthophosphate (R04594, EC 3.1.3.73). Catalysed by alpha-ribazole phosphatase: BMULJ_02415.
8) Adenosine-GDP-cobinamide + alpha-Ribazole => Cobamide coenzyme. Cobamide coenzyme + GMP <=> Adenosine-GDP-cobinamide + alpha-Ribazole (R05223, EC 2.7.8.26). Catalysed by adenosylcobinamide-GDP ribazoletransferase: cobV (BMULJ_02416).

Reaction sequence 3:
1) Chorismate <=> 4-Hydroxybenzoate. 4-Hydroxybenzoate + Pyruvate <=> Chorismate (R01302, EC 4.1.3.40). Catalysed by chorismate lyase: ubiC (BMULJ_02331).
2) 4-Hydroxybenzoate + all-trans-Polyprenyl diphosphate => 4-Hydroxy-3-polyprenylbenzoate. all-trans-Polyprenyl diphosphate + 4-Hydroxybenzoate <=> 4-Hydroxy-3-polyprenylbenzoate + Diphosphate (R05000, EC 2.5.1.39). Catalysed by 4-hydroxybenzoate polyprenyltransferase: ubiA (BMULJ_00581).
3) 4-Hydroxy-3-polyprenylbenzoate => 2-Polyprenylphenol. 2-Polyprenylphenol + CO2 <=> 4-Hydroxy-3-polyprenylbenzoate (R04985, EC 4.1.1.98). Catalysed by 4-hydroxy-3-polyprenylbenzoate decarboxylase: ubiD (BMULJ_00788); flavin prenyltransferase: ubiX (BMULJ_00344), ubiX (BMULJ_04909).
4) 2-Polyprenylphenol => 2-Polyprenyl-6-hydroxyphenol. 2-Polyprenylphenol + NADPH + H+ + Oxygen <=> 2-Polyprenyl-6-hydroxyphenol + NADP+ + H2O (R08768, EC 1.14.13.240). Catalysed by 2-polyprenylphenol 6-hydroxylase: ubiH (BMULJ_00364).
5) 2-Polyprenyl-6-hydroxyphenol => 2-Polyprenyl-6-methoxyphenol. 2-Polyprenyl-6-hydroxyphenol + S-Adenosyl-L-methionine <=> 2-Polyprenyl-6-methoxyphenol + S-Adenosyl-L-homocysteine (R08769, EC 2.1.1.222). Catalysed by 2-polyprenyl-6-hydroxyphenyl methylase / 3-demethylubiquinone-9 3-methyltransferase: ubiG (BMULJ_00972).
6) 2-Polyprenyl-6-methoxyphenol => 2-Methoxy-6-all-trans-polyprenyl-1,4-benzoquinol. 2-Polyprenyl-6-methoxyphenol + Oxygen <=> 2-Methoxy-6-all-trans-polyprenyl-1,4-benzoquinol + H2O (R12658, EC 1.14.13.-). Catalysed by 2-octaprenyl-6-methoxyphenol hydroxylase: ubiH (BMULJ_00548).
7) 2-Methoxy-6-all-trans-polyprenyl-1,4-benzoquinol => 5-Methoxy-2-methyl-3-(all-trans-polyprenyl)benzene-1,4-diol. S-Adenosyl-L-methionine + 2-Methoxy-6-all-trans-polyprenyl-1,4-benzoquinol <=> S-Adenosyl-L-homocysteine + 5-Methoxy-2-methyl-3-(all-trans-polyprenyl)benzene-1,4-diol (R09737, EC 2.1.1.201). Catalysed by demethylmenaquinone methyltransferase / 2-methoxy-6-polyprenyl-1,4-benzoquinol methylase: ubiE (BMULJ_02694).
8) 5-Methoxy-2-methyl-3-(all-trans-polyprenyl)benzene-1,4-diol => 3-Demethylubiquinol. 5-Methoxy-2-methyl-3-(all-trans-polyprenyl)benzene-1,4-diol + Reduced acceptor + Oxygen <=> 3-Demethylubiquinol + Acceptor + H2O (R12067, EC 1.14.99.60). Catalysed by 3-demethoxyubiquinol 3-hydroxylase: coq7 (BMULJ_00392).
9) 3-Demethylubiquinol => Ubiquinol. S-Adenosyl-L-methionine + 3-Demethylubiquinol <=> S-Adenosyl-L-homocysteine + Ubiquinol (R12657, EC 2.1.1.64). Catalysed by 2-polyprenyl-6-hydroxyphenyl methylase / 3-demethylubiquinone-9 3-methyltransferase: ubiG.

Reaction sequence 4:
1) L-Aspartate => Iminoaspartate. L-Aspartate + Oxygen <=> Iminoaspartate + Hydrogen peroxide (R00481, EC 1.4.3.16). Catalysed by L-aspartate oxidase: nadB (BMULJ_02469). Alternatively: L-Aspartate + NAD+ <=> Iminoaspartate + NADH + H+ (R07410, EC 1.4.1.21). Catalysed by aspartate dehydrogenase: BMULJ_04511. Alternatively: L-Aspartate + NADP+ <=> Iminoaspartate + NADPH + H+ (R07407, EC 1.4.1.21). Catalysed by aspartate dehydrogenase: BMULJ_04511.
2) Iminoaspartate => Quinolinate. Quinolinate + 2 H2O + Orthophosphate <=> Iminoaspartate + Glycerone phosphate (R04292, EC 2.5.1.72). Catalysed by quinolinate synthase: nadA (BMULJ_02471).
3) Quinolinate => Nicotinate D-ribonucleotide. Nicotinate D-ribonucleotide + Diphosphate + CO2 <=> Quinolinate + 5-Phospho-alpha-D-ribose 1-diphosphate (R03348, EC 2.4.2.19). Catalysed by nicotinate-nucleotide pyrophosphorylase (carboxylating): nadC (BMULJ_02470), nadC (BMULJ_03709).
4) Nicotinate D-ribonucleotide => Deamino-NAD+. ATP + Nicotinate D-ribonucleotide <=> Diphosphate + Deamino-NAD+ (R03005, EC 2.7.7.18). Catalysed by nicotinate-nucleotide adenylyltransferase: nadD (BMULJ_02283).
5) Deamino-NAD+ => NAD+. ATP + Deamino-NAD+ + Ammonia <=> AMP + Diphosphate + NAD+ (R00189, EC 6.3.1.5). Catalysed by NAD+ synthase: nadE (BMULJ_05073). Alternatively: ATP + Deamino-NAD+ + L-Glutamine + H2O <=> AMP + Diphosphate + NAD+ + L-Glutamate (R00257, EC 6.3.5.1). Catalysed by NAD+ synthase (glutamine-hydrolysing): nadE (BMULJ_02380).

Reaction sequence 5 (genes listed for only part of it):
1) GTP => Formamidopyrimidine nucleoside triphosphate. GTP + H2O <=> Formamidopyrimidine nucleoside triphosphate (R00428, EC 3.5.4.16). Catalysed by GTP cyclohydrolase IA: folE (BMULJ_03230), folE (BMULJ_05688); GTP cyclohydrolase IB: BMULJ_03697.
2) Formamidopyrimidine nucleoside triphosphate => 2,5-Diaminopyrimidine nucleoside triphosphate. Formamidopyrimidine nucleoside triphosphate + H2O <=> 2,5-Diaminopyrimidine nucleoside triphosphate + Formate (R05046, EC 3.5.4.16). Catalysed by GTP cyclohydrolase IA: folE; GTP cyclohydrolase IB: BMULJ_03697.
3) 2,5-Diaminopyrimidine nucleoside triphosphate <=> 2,5-Diamino-6-(5'-triphosphoryl-3',4'-trihydroxy-2'-oxopentyl)-amino-4-oxopyrimidine (R05048, EC 3.5.4.16). Catalysed by GTP cyclohydrolase IA: folE; GTP cyclohydrolase IB: BMULJ_03697.
4) 2,5-Diamino-6-(5'-triphosphoryl-3',4'-trihydroxy-2'-oxopentyl)-amino-4-oxopyrimidine => 7,8-Dihydroneopterin 3'-triphosphate. 7,8-Dihydroneopterin 3'-triphosphate + H2O <=> 2,5-Diamino-6-(5'-triphosphoryl-3',4'-trihydroxy-2'-oxopentyl)-amino-4-oxopyrimidine (R04639, EC 3.5.4.16). Catalysed by GTP cyclohydrolase IA: folE; GTP cyclohydrolase IB: BMULJ_03697.
5) 7,8-Dihydroneopterin 3'-triphosphate => Dihydroneopterin phosphate. 7,8-Dihydroneopterin 3'-triphosphate + H2O <=> Dihydroneopterin phosphate + Diphosphate (R04638, EC 3.6.1.67). Catalysed by dihydroneopterin triphosphate diphosphatase: ntpA (BMULJ_02686).
6) Dihydroneopterin phosphate => 7,8-Dihydroneopterin. Reaction R04621. No gene is listed for this step.
7) 7,8-Dihydroneopterin => 6-(Hydroxymethyl)-7,8-dihydropterin. 7,8-Dihydroneopterin <=> Glycolaldehyde + 6-(Hydroxymethyl)-7,8-dihydropterin (R03504, EC 4.1.2.25). Catalysed by 7,8-dihydroneopterin aldolase/epimerase/oxygenase: folB (BMULJ_00259), folB (BMULJ_05009).
8) 6-(Hydroxymethyl)-7,8-dihydropterin => 6-Hydroxymethyl-7,8-dihydropterin diphosphate. ATP + 6-(Hydroxymethyl)-7,8-dihydropterin <=> AMP + 6-Hydroxymethyl-7,8-dihydropterin diphosphate (R03503, EC 2.7.6.3). Catalysed by 2-amino-4-hydroxy-6-hydroxymethyldihydropteridine diphosphokinase: folK (BMULJ_00610).
9) From the product of step 7: 6-(Hydroxymethyl)-7,8-dihydropterin => Dihydropteroate. 6-(Hydroxymethyl)-7,8-dihydropterin + 4-Aminobenzoate <=> Dihydropteroate + H2O (R03066, EC 2.5.1.15). Catalysed by dihydropteroate synthase: folP (BMULJ_01221).
10) From the product of step 8: 6-Hydroxymethyl-7,8-dihydropterin diphosphate => Dihydropteroate. 6-Hydroxymethyl-7,8-dihydropterin diphosphate + 4-Aminobenzoate <=> Diphosphate + Dihydropteroate (R03067, EC 2.5.1.15). Catalysed by dihydropteroate synthase: folP.
11) Dihydropteroate => Dihydrofolate. ATP + Dihydropteroate + L-Glutamate <=> ADP + Orthophosphate + Dihydrofolate (R02237, EC 6.3.2.12, 6.3.2.17). Catalysed by dihydrofolate synthase / folylpolyglutamate synthase: folC (BMULJ_03893).
12) Dihydrofolate <=> Tetrahydrofolate. Tetrahydrofolate + NAD+ <=> Dihydrofolate + NADH + H+ (R00936, EC 1.5.1.3). Catalysed by dihydrofolate reductase: folA (BMULJ_01018). Alternatively: Tetrahydrofolate + NADP+ <=> Dihydrofolate + NADPH + H+ (R00939, EC 1.5.1.3). Catalysed by dihydrofolate reductase: folA.

Reaction sequence 6:
1) UMP <=> UDP. ATP + UMP <=> ADP + UDP (R00158, EC 2.7.4.22). Catalysed by uridylate kinase: pyrH (BMULJ_01988).
2) UDP <=> UTP. ATP + UDP <=> ADP + UTP (R00156, EC 2.7.4.6). Catalysed by nucleoside-diphosphate kinase: ndk (BMULJ_01783).
3) UTP => CTP. ATP + UTP + Ammonia <=> ADP + Orthophosphate + CTP (R00571, EC 6.3.4.2). Catalysed by CTP synthase: pyrG (BMULJ_02093). Alternatively: ATP + UTP + L-Glutamine + H2O <=> ADP + Orthophosphate + CTP + L-Glutamate (R00573, EC 6.3.4.2). Catalysed by CTP synthase: pyrG.
4) CTP <=> CDP. ATP + CDP <=> ADP + CTP (R00570, EC 2.7.4.6). Catalysed by nucleoside-diphosphate kinase: ndk.

Reaction sequence 7:
1) L-Valine <=> 3-Methyl-2-oxobutanoic acid. L-Valine + 2-Oxoglutarate <=> 3-Methyl-2-oxobutanoic acid + L-Glutamate (R01214, EC 2.6.1.42). Catalysed by branched-chain amino acid aminotransferase: BMULJ_02593.
2) 3-Methyl-2-oxobutanoic acid => 2-Dehydropantoate. 5,10-Methylenetetrahydrofolate + 3-Methyl-2-oxobutanoic acid + H2O <=> Tetrahydrofolate + 2-Dehydropantoate (R01226, EC 2.1.2.11). Catalysed by 3-methyl-2-oxobutanoate hydroxymethyltransferase: panB (BMULJ_00608).
3) 2-Dehydropantoate => (R)-Pantoate. (R)-Pantoate + NADP+ <=> 2-Dehydropantoate + NADPH + H+ (R02472, EC 1.1.1.169). Catalysed by 2-dehydropantoate 2-reductase: apbA (BMULJ_01554), apbA (BMULJ_01900), apbA (BMULJ_02544), apbA (BMULJ_04737), apbA (BMULJ_05400), apbA (BMULJ_05446).
4) New starting compound: L-Aspartate => beta-Alanine. L-Aspartate <=> beta-Alanine + CO2 (R00489, EC 4.1.1.11). Catalysed by aspartate 1-decarboxylase: panD (BMULJ_02407).
5) (R)-Pantoate + beta-Alanine => Pantothenate. ATP + (R)-Pantoate + beta-Alanine <=> AMP + Diphosphate + Pantothenate (R02473, EC 6.3.2.1). Catalysed by pantoate--beta-alanine ligase: panC (BMULJ_02406).

Reaction sequence 8:
1) Pantothenate => D-4'-Phosphopantothenate. ATP + Pantothenate <=> ADP + D-4'-Phosphopantothenate (R03018, EC 2.7.1.33). Catalysed by type III pantothenate kinase: baf (BMULJ_02855).
2) D-4'-Phosphopantothenate => (R)-4'-Phosphopantothenoyl-L-cysteine. CTP + D-4'-Phosphopantothenate + L-Cysteine <=> CMP + Diphosphate + (R)-4'-Phosphopantothenoyl-L-cysteine (R04231, EC 6.3.2.5). Catalysed by phosphopantothenoylcysteine decarboxylase / phosphopantothenate---cysteine ligase: dfp (BMULJ_02479).
3) (R)-4'-Phosphopantothenoyl-L-cysteine => Pantetheine 4'-phosphate. (R)-4'-Phosphopantothenoyl-L-cysteine <=> Pantetheine 4'-phosphate + CO2 (R03269, EC 4.1.1.36). Catalysed by phosphopantothenoylcysteine decarboxylase / phosphopantothenate---cysteine ligase: dfp.
4) Pantetheine 4'-phosphate => Dephospho-CoA. ATP + Pantetheine 4'-phosphate <=> Diphosphate + Dephospho-CoA (R03035, EC 2.7.7.3). Catalysed by pantetheine-phosphate adenylyltransferase: coaD (BMULJ_02761).
5) Dephospho-CoA => CoA. ATP + Dephospho-CoA <=> ADP + CoA (R00130, EC 2.7.1.24). Catalysed by dephospho-CoA kinase: coaE (BMULJ_00417).

Reaction sequence 9:
1) Pimeloyl-[acyl-carrier protein] => 8-Amino-7-oxononanoate. Pimeloyl-[acyl-carrier protein] + L-Alanine <=> 8-Amino-7-oxononanoate + Acyl-carrier protein + CO2 (R10124, EC 2.3.1.47). Catalysed by 8-amino-7-oxononanoate synthase: bioF (BMULJ_00636), bioF (BMULJ_02881).
2) New starting compound: Pimeloyl-CoA => 8-Amino-7-oxononanoate. Pimeloyl-CoA + L-Alanine <=> 8-Amino-7-oxononanoate + CoA + CO2 (R03210, EC 2.3.1.47). Catalysed by 8-amino-7-oxononanoate synthase: bioF.
3) 8-Amino-7-oxononanoate => 7,8-Diaminononanoate. S-Adenosyl-L-methionine + 8-Amino-7-oxononanoate <=> S-Adenosyl-4-methylthio-2-oxobutanoate + 7,8-Diaminononanoate (R03231, EC 2.6.1.62). Catalysed by adenosylmethionine---8-amino-7-oxononanoate aminotransferase: bioA (BMULJ_02880).
4) 7,8-Diaminononanoate => Dethiobiotin. ATP + 7,8-Diaminononanoate + CO2 <=> ADP + Orthophosphate + Dethiobiotin (R03182, EC 6.3.3.3). Catalysed by dethiobiotin synthetase: bioD (BMULJ_02882).
5) Dethiobiotin => Biotin. Dethiobiotin + Sulfur donor + 2 S-Adenosyl-L-methionine + 2 e- + 2 H+ <=> Biotin + 2 L-Methionine + 2 5'-Deoxyadenosine (R01078, EC 2.8.1.6). Catalysed by biotin synthase: bioB (BMULJ_02883).

Reaction sequence 10:
1) GTP => (8S)-3',8-Cyclo-7,8-dihydroguanosine 5'-triphosphate. GTP + S-Adenosyl-L-methionine + Reduced acceptor <=> (8S)-3',8-Cyclo-7,8-dihydroguanosine 5'-triphosphate + 5'-Deoxyadenosine + L-Methionine + Acceptor (R09394, EC 4.1.99.22). Catalysed by GTP 3',8-cyclase: moaA (BMULJ_01047), moaA (BMULJ_06101).
2) (8S)-3',8-Cyclo-7,8-dihydroguanosine 5'-triphosphate => Precursor Z. (8S)-3',8-Cyclo-7,8-dihydroguanosine 5'-triphosphate + H2O <=> Precursor Z + Diphosphate (R11372, EC 4.6.1.17). Catalysed by cyclic pyranopterin monophosphate synthase: moaC (BMULJ_02600).
3) Precursor Z => Molybdopterin. Precursor Z + 2 Thiocarboxy-[sulfur-carrier protein] <=> Molybdopterin + 2 Sulfur-carrier protein (R09395, EC 2.8.1.12). Catalysed by molybdopterin synthase catalytic subunit: moaE (BMULJ_01820), moaE (BMULJ_06102).
4) Molybdopterin => Adenylated molybdopterin. ATP + Molybdopterin <=> Diphosphate + Adenylated molybdopterin (R09726, EC 2.7.7.75). Catalysed by molybdopterin adenylyltransferase: mog (BMULJ_01015).
5) Adenylated molybdopterin => Molybdoenzyme molybdenum cofactor. Adenylated molybdopterin + Molybdate <=> Molybdoenzyme molybdenum cofactor + AMP + H2O (R09735, EC 2.10.1.1). Catalysed by molybdopterin molybdotransferase: moeA (BMULJ_01045), moeA (BMULJ_01822), moeA (BMULJ_06100).

Reaction sequence 11:
1) IMP => N6-(1,2-Dicarboxyethyl)-AMP. GTP + IMP + L-Aspartate <=> GDP + Orthophosphate + N6-(1,2-Dicarboxyethyl)-AMP (R01135, EC 6.3.4.4). Catalysed by adenylosuccinate synthase: purA (BMULJ_01769), purA (BMULJ_05365).
2) N6-(1,2-Dicarboxyethyl)-AMP => AMP. N6-(1,2-Dicarboxyethyl)-AMP <=> Fumarate + AMP (R01083, EC 4.3.2.2). Catalysed by adenylosuccinate lyase: purB (BMULJ_00520).
3) AMP => ADP. ATP + AMP <=> 2 ADP (R00127, EC 2.7.4.3). Catalysed by adenylate kinase: adk (BMULJ_02512).
4) ADP => ATP. ATP + NDP <=> ADP + Nucleoside triphosphate (R00331, EC 2.7.4.6). Catalysed by nucleoside-diphosphate kinase: ndk.

Reaction sequence 12:
1) Octanoyl-[acp] => [Lipoyl-carrier protein E2]-N6-octanoyl-L-lysine. Octanoyl-[acp] + Lipoyl-carrier protein E2 <=> [Lipoyl-carrier protein E2]-N6-octanoyl-L-lysine + Acyl-carrier protein (R12427, EC 2.3.1.181). Catalysed by lipoyl(octanoyl) transferase: lipB (BMULJ_02839).
2) [Lipoyl-carrier protein E2]-N6-octanoyl-L-lysine => Enzyme N6-(dihydrolipoyl)lysine. [Lipoyl-carrier protein E2]-N6-octanoyl-L-lysine + [Fe-S] cluster scaffold protein carrying a [4Fe-4S]2+ cluster + 2 S-Adenosyl-L-methionine + 2 Reduced [2Fe-2S] ferredoxin + 8 H+ <=> Enzyme N6-(dihydrolipoyl)lysine + [Fe-S] cluster scaffold protein + 2 Hydrogen sulfide + 4 Fe2+ + 2 L-Methionine + 2 5'-Deoxyadenosine + 2 Oxidized [2Fe-2S] ferredoxin (R12423, EC 2.8.1.8). Catalysed by lipoyl synthase: lipA (BMULJ_01806), lipA (BMULJ_02838).
3) From the substrate of step 1: Octanoyl-[acp] => [Glycine cleavage system H]-N6-octanoyl-L-lysine. Octanoyl-[acp] + Glycine cleavage system H <=> [Glycine cleavage system H]-N6-octanoyl-L-lysine + Acyl-carrier protein (R12428, EC 2.3.1.181). Catalysed by lipoyl(octanoyl) transferase: lipB.
4) [Glycine cleavage system H]-N6-octanoyl-L-lysine => Dihydrolipoylprotein. [Glycine cleavage system H]-N6-octanoyl-L-lysine + [Fe-S] cluster scaffold protein carrying a [4Fe-4S]2+ cluster + 2 S-Adenosyl-L-methionine + 2 Reduced [2Fe-2S] ferredoxin + 8 H+ <=> Dihydrolipoylprotein + [Fe-S] cluster scaffold protein + 2 Hydrogen sulfide + 4 Fe2+ + 2 L-Methionine + 2 5'-Deoxyadenosine + 2 Oxidized [2Fe-2S] ferredoxin (R12424, EC 2.8.1.8). Catalysed by lipoyl synthase: lipA.

Reaction sequence 13:
1) L-Glutamate => gamma-L-Glutamyl-L-cysteine. ATP + L-Glutamate + L-Cysteine <=> ADP + Orthophosphate + gamma-L-Glutamyl-L-cysteine (R00894, EC 6.3.2.2). Catalysed by glutamate---cysteine ligase: gshA (BMULJ_00086), gshA (BMULJ_02816).
2) gamma-L-Glutamyl-L-cysteine => Glutathione. ATP + gamma-L-Glutamyl-L-cysteine + Glycine <=> ADP + Orthophosphate + Glutathione (R00497, EC 6.3.2.3). Catalysed by glutathione synthase: gshB (BMULJ_02815).

Reaction sequence 14 (genes listed for only part of it):
1) Uroporphyrinogen III => Precorrin 2. 2 S-Adenosyl-L-methionine + Uroporphyrinogen III <=> 2 S-Adenosyl-L-homocysteine + Precorrin 2 (R03194, EC 2.1.1.107). Catalysed by uroporphyrin-III C-methyltransferase: cysG (BMULJ_01658), cysG (BMULJ_02434), cysG (BMULJ_04360); uroporphyrinogen III methyltransferase / synthase: hemX.
2) Precorrin 2 => Sirohydrochlorin. Reaction R03947. No gene is listed for this step.
3) Sirohydrochlorin => Cobalt-sirohydrochlorin. Sirohydrochlorin + Cobalt ion <=> Cobalt-sirohydrochlorin + 2 H+ (R05807, EC 4.99.1.3). Catalysed by sirohydrochlorin cobaltochelatase: cbiX (BMULJ_02433).
4) Cobalt-sirohydrochlorin => Cobalt-factor III. Cobalt-sirohydrochlorin + S-Adenosyl-L-methionine <=> Cobalt-factor III + S-Adenosyl-L-homocysteine (R05808, EC 2.1.1.151). Catalysed by precorrin-2/cobalt-factor-2 C20-methyltransferase: cobI (BMULJ_01674).
5) Cobalt-factor III => Cobalt-precorrin 4. S-Adenosyl-L-methionine + Cobalt-factor III + Reduced acceptor <=> S-Adenosyl-L-homocysteine + Cobalt-precorrin 4 + Acceptor (R11580, EC 2.1.1.272). Catalysed by cobalt-precorrin 5A hydrolase / cobalt-factor III methyltransferase / precorrin-3B C17-methyltransferase: cobJ (BMULJ_01673).
6) Cobalt-precorrin 4 => Cobalt-precorrin 5A. Cobalt-precorrin 4 + S-Adenosyl-L-methionine <=> Cobalt-precorrin 5A + S-Adenosyl-L-homocysteine (R05810, EC 2.1.1.271). Catalysed by precorrin-4/cobalt-precorrin-4 C11-methyltransferase: cobM (BMULJ_01680).
7) Cobalt-precorrin 5A => Cobalt-precorrin 5B. Cobalt-precorrin 5A + H2O <=> Cobalt-precorrin 5B + Acetaldehyde (R07772, EC 3.7.1.12). Catalysed by cobalt-precorrin 5A hydrolase: BMULJ_01657; cobalt-precorrin 5A hydrolase / cobalt-factor III methyltransferase / precorrin-3B C17-methyltransferase: cobJ.
8) Cobalt-precorrin 5B => Cobalt-precorrin 6. Cobalt-precorrin 5B + S-Adenosyl-L-methionine <=> Cobalt-precorrin 6 + S-Adenosyl-L-homocysteine (R07773, EC 2.1.1.195). Catalysed by cobalt-precorrin-5B (C1)-methyltransferase: cbiD (BMULJ_01678).
9) Cobalt-precorrin 6 => Cobalt-dihydro-precorrin 6. Cobalt-precorrin 6 + NADH + H+ <=> Cobalt-dihydro-precorrin 6 + NAD+ (R05812, EC 1.3.1.106). Catalysed by precorrin-6A/cobalt-precorrin-6A reductase: cobK (BMULJ_01679).
10) Cobalt-dihydro-precorrin 6 => Cobalt-precorrin 7. Cobalt-dihydro-precorrin 6 + S-Adenosyl-L-methionine <=> Cobalt-precorrin 7 + S-Adenosyl-L-homocysteine + CO2 (R07774, EC 2.1.1.196). Catalysed by precorrin-6B C5,15-methyltransferase / cobalt-precorrin-6B C5,C15-methyltransferase: cobL (BMULJ_01677).
11) Cobalt-precorrin 7 => Cobalt-precorrin 8. Cobalt-precorrin 7 + S-Adenosyl-L-methionine <=> Cobalt-precorrin 8 + S-Adenosyl-L-homocysteine (R07775, EC 2.1.1.289). Catalysed by precorrin-6B C5,15-methyltransferase / cobalt-precorrin-6B C5,C15-methyltransferase: cobL.
12) Cobalt-precorrin 8 <=> Cobyrinate (R05814, EC 5.4.99.60). Catalysed by precorrin-8X/cobalt-precorrin-8 methylmutase: cobH (BMULJ_01675).

The pathway described above: Biosynthesis of cofactors - Burkholderia multivorans ATCC 17616 (Tohoku)
KEGG pathway bmj01240
Class: Pathway map
